Fatty acid synthesis in Bacteroides thetaiotaomicron (part 1 of 2)
Subsystem of Bacteroides_thetaiotaomicron_VPI_5482&Escherichia_coli_str_K_12_substr_MG1655 (Aruldoss-Immanuel/Community_model), a genome-scale metabolic model of Bacteroides thetaiotaomicron. It holds 257 reactions and 27 genes.

1. 2-methylpropionyl-ACPmalonyl-[acyl-carrier-protein] C-acyltransferase (decarboxylating)
   2-methylpropionyl-ACP,isobutyryl-ACP + H+ + Malonyl-[acyl-carrier protein] => 4-methyl-3-oxo-pentanoyl-ACP + acyl carrier protein + CO2  (c org1)
   Genes: (6666666.58896.peg.134_org1 or 6666666.58896.peg.4088_org1) and 6666666.58896.peg.3589_org1

2. 4-methyl-3-oxo-pentanoyl-ACPNADP+ oxidoreductase
   4-methyl-3-oxo-pentanoyl-ACP + H+ + NADPH <=> 4-methyl-3-hydroxy-pentanoyl-ACP + NADP+  (c org1)
   Genes: 6666666.58896.peg.2043_org1 or 6666666.58896.peg.4021_org1 or 6666666.58896.peg.1024_org1 or 6666666.58896.peg.2546_org1

3. 4-methyl-3-hydroxy-pentanoyl-ACP hydro-lyase
   4-methyl-3-hydroxy-pentanoyl-ACP => 4-methyl-trans-pent-2-enoyl-ACP + H2O  (c org1)
   Genes: 6666666.58896.peg.4486_org1

4. 4-methyl-trans-pent-2-enoyl-ACPNAD+ oxidoreductase (A-specific)
   4-methyl-trans-pent-2-enoyl-ACP + H+ + NADH => 4-methyl-pentanoyl-ACP + NAD+  (c org1)
   Genes: 6666666.58896.peg.4469_org1

5. 4-methyl-pentanoyl-ACPmalonyl-[acyl-carrier-protein] C-acyltransferase (decarboxylating)
   4-methyl-pentanoyl-ACP + H+ + Malonyl-[acyl-carrier protein] => 6-methyl-3-oxo-heptanoyl-ACP + acyl carrier protein + CO2  (c org1)
   Genes: (6666666.58896.peg.134_org1 or 6666666.58896.peg.4088_org1) and 6666666.58896.peg.3589_org1

6. 6-methyl-3-oxo-heptanoyl-ACPNADP+ oxidoreductase
   6-methyl-3-oxo-heptanoyl-ACP + H+ + NADPH <=> 6-methyl-3-hydroxy-heptanoyl-ACP + NADP+  (c org1)
   Genes: 6666666.58896.peg.2043_org1 or 6666666.58896.peg.4021_org1 or 6666666.58896.peg.1024_org1 or 6666666.58896.peg.2546_org1

7. 6-methyl-3-hydroxy-heptanoyl-ACP hydro-lyase
   6-methyl-3-hydroxy-heptanoyl-ACP => 6-methyl-trans-hept-2-enoyl-ACP + H2O  (c org1)
   Genes: 6666666.58896.peg.4486_org1

8. 6-methyl-trans-hept-2-enoyl-ACPNAD+ oxidoreductase (A-specific)
   6-methyl-trans-hept-2-enoyl-ACP + H+ + NADH => 6-methyl-heptanoyl-ACP + NAD+  (c org1)
   Genes: 6666666.58896.peg.4469_org1

9. 6-methyl-heptanoyl-ACPmalonyl-[acyl-carrier-protein] C-acyltransferase (decarboxylating)
   6-methyl-heptanoyl-ACP + H+ + Malonyl-[acyl-carrier protein] => 8-methyl-3-oxo-nonanoyl-ACP + acyl carrier protein + CO2  (c org1)
   Genes: (6666666.58896.peg.134_org1 or 6666666.58896.peg.4088_org1) and 6666666.58896.peg.3589_org1

10. 8-methyl-3-oxo-nonanoyl-ACPNADP+ oxidoreductase
   8-methyl-3-oxo-nonanoyl-ACP + H+ + NADPH <=> 8-methyl-3-hydroxy-nonanoyl-ACP + NADP+  (c org1)
   Genes: 6666666.58896.peg.2043_org1 or 6666666.58896.peg.4021_org1 or 6666666.58896.peg.1024_org1 or 6666666.58896.peg.2546_org1

11. 8-methyl-3-hydroxy-nonanoyl-ACP hydro-lyase
   8-methyl-3-hydroxy-nonanoyl-ACP => 8-methyl-trans-non-2-enoyl-ACP + H2O  (c org1)
   Genes: 6666666.58896.peg.4486_org1

12. 8-methyl-trans-non-2-enoyl-ACPNAD+ oxidoreductase (A-specific)
   8-methyl-trans-non-2-enoyl-ACP + H+ + NADH => 8-methyl-nonanoyl-ACP + NAD+  (c org1)
   Genes: 6666666.58896.peg.4469_org1

13. 8-methyl-nonanoyl-ACPmalonyl-[acyl-carrier-protein] C-acyltransferase (decarboxylating)
   8-methyl-nonanoyl-ACP + H+ + Malonyl-[acyl-carrier protein] => 10-methyl-3-oxo-undecanoyl-ACP + acyl carrier protein + CO2  (c org1)
   Genes: (6666666.58896.peg.134_org1 or 6666666.58896.peg.4088_org1) and 6666666.58896.peg.3589_org1

14. 10-methyl-3-oxo-undecanoyl-ACPNADP+ oxidoreductase
   10-methyl-3-oxo-undecanoyl-ACP + H+ + NADPH <=> 10-methyl-3-hydroxy-undecanoyl-ACP + NADP+  (c org1)
   Genes: 6666666.58896.peg.2043_org1 or 6666666.58896.peg.4021_org1 or 6666666.58896.peg.1024_org1 or 6666666.58896.peg.2546_org1

15. 10-methyl-3-hydroxy-undecanoyl-ACP hydro-lyase
   10-methyl-3-hydroxy-undecanoyl-ACP => 10-methyl-trans-undec-2-enoyl-ACP + H2O  (c org1)
   Genes: 6666666.58896.peg.4486_org1

16. 10-methyl-trans-undec-2-enoyl-ACPNAD+ oxidoreductase (A-specific)
   10-methyl-trans-undec-2-enoyl-ACP + H+ + NADH => 10-methyl-undecanoyl-ACP + NAD+  (c org1)
   Genes: 6666666.58896.peg.4469_org1

17. 10-methyl-undecanoyl-ACPmalonyl-[acyl-carrier-protein] C-acyltransferase (decarboxylating)
   10-methyl-undecanoyl-ACP + H+ + Malonyl-[acyl-carrier protein] => 12-methyl-3-oxo-tridecanoyl-ACP + acyl carrier protein + CO2  (c org1)
   Genes: (6666666.58896.peg.134_org1 or 6666666.58896.peg.4088_org1) and 6666666.58896.peg.3589_org1

18. 12-methyl-3-oxo-tridecanoyl-ACPNADP+ oxidoreductase
   12-methyl-3-oxo-tridecanoyl-ACP + H+ + NADPH <=> 12-methyl-3-hydroxy-tridecanoyl-ACP + NADP+  (c org1)
   Genes: 6666666.58896.peg.2043_org1 or 6666666.58896.peg.4021_org1 or 6666666.58896.peg.1024_org1 or 6666666.58896.peg.2546_org1

19. 12-methyl-3-hydroxy-tridecanoyl-ACP hydro-lyase
   12-methyl-3-hydroxy-tridecanoyl-ACP => 12-methyl-trans-tridec-2-enoyl-ACP + H2O  (c org1)
   Genes: 6666666.58896.peg.4486_org1

20. 12-methyl-trans-tridec-2-enoyl-ACPNAD+ oxidoreductase (A-specific)
   12-methyl-trans-tridec-2-enoyl-ACP + H+ + NADH => 12-methyl-tridecanoyl-ACP + NAD+  (c org1)
   Genes: 6666666.58896.peg.4469_org1

21. 12-methyl-tridecanoyl-ACPmalonyl-[acyl-carrier-protein] C-acyltransferase (decarboxylating)
   12-methyl-tridecanoyl-ACP + H+ + Malonyl-[acyl-carrier protein] => 14-methyl-3-oxo-pentadecanoyl-ACP + acyl carrier protein + CO2  (c org1)
   Genes: (6666666.58896.peg.134_org1 or 6666666.58896.peg.4088_org1) and 6666666.58896.peg.3589_org1

22. 14-methyl-3-oxo-pentadecanoyl-ACPNADP+ oxidoreductase
   14-methyl-3-oxo-pentadecanoyl-ACP + H+ + NADPH <=> 14-methyl-3-hydroxy-pentadecanoyl-ACP + NADP+  (c org1)
   Genes: 6666666.58896.peg.2043_org1 or 6666666.58896.peg.4021_org1 or 6666666.58896.peg.1024_org1 or 6666666.58896.peg.2546_org1

23. 14-methyl-3-hydroxy-pentadecanoyl-ACP hydro-lyase
   14-methyl-3-hydroxy-pentadecanoyl-ACP => 14-methyl-trans-pentadec-2-enoyl-ACP + H2O  (c org1)
   Genes: 6666666.58896.peg.4486_org1

24. 14-methyl-trans-pentadec-2-enoyl-ACPNAD+ oxidoreductase (A-specific)
   14-methyl-trans-pentadec-2-enoyl-ACP + H+ + NADH => 14-methyl-pentadecanoyl-ACP + NAD+  (c org1)
   Genes: 6666666.58896.peg.4469_org1

25. acyl-[acyl-carrier-protein] synthetase  (n-C12:0)
   acyl carrier protein + ATP + laurate => AMP + Dodecanoyl-ACP (n-C12:0ACP) + Diphosphate  (c org1)

26. 3-oxoacyl-[acyl-carrier-protein] synthase (n-C14:0)
   Dodecanoyl-ACP (n-C12:0ACP) + H+ + Malonyl-[acyl-carrier protein] => 3-Oxotetradecanoyl-[acyl-carrier protein] + acyl carrier protein + CO2  (c org1)
   Genes: (6666666.58896.peg.134_org1 or 6666666.58896.peg.4088_org1) and 6666666.58896.peg.3589_org1

27. 3-oxoacyl-[acyl-carrier-protein] reductase (n-C14:0)
   3-Oxotetradecanoyl-[acyl-carrier protein] + H+ + NADPH <=> (R)-3-Hydroxytetradecanoyl-[acyl-carrier protein] + NADP+  (c org1)
   Genes: 6666666.58896.peg.2043_org1 or 6666666.58896.peg.4021_org1 or 6666666.58896.peg.1024_org1 or 6666666.58896.peg.2546_org1

28. 3-hydroxyacyl-[acyl-carrier-protein] dehydratase (n-C14:0)
   (R)-3-Hydroxytetradecanoyl-[acyl-carrier protein] => H2O + trans-Tetradec-2-enoyl-[acyl-carrier protein]  (c org1)
   Genes: 6666666.58896.peg.4486_org1

29. enoyl-[acyl-carrier-protein] reductase (NADH) (n-C14:0)
   H+ + NADH + trans-Tetradec-2-enoyl-[acyl-carrier protein] => Myristoyl-ACP (n-C14:0ACP) + NAD+  (c org1)
   Genes: 6666666.58896.peg.4469_org1

30. 3-oxoacyl-[acyl-carrier-protein] synthase (n-C16:0)
   H+ + Malonyl-[acyl-carrier protein] + Myristoyl-ACP (n-C14:0ACP) => 3-Oxohexadecanoyl-[acyl-carrier protein] + acyl carrier protein + CO2  (c org1)
   Genes: (6666666.58896.peg.134_org1 or 6666666.58896.peg.4088_org1) and 6666666.58896.peg.3589_org1

31. 3-oxoacyl-[acyl-carrier-protein] reductase (n-C16:0)
   3-Oxohexadecanoyl-[acyl-carrier protein] + H+ + NADPH <=> R-3-hydroxypalmitoyl-[acyl-carrier protein] + NADP+  (c org1)
   Genes: 6666666.58896.peg.2043_org1 or 6666666.58896.peg.4021_org1 or 6666666.58896.peg.1024_org1 or 6666666.58896.peg.2546_org1

32. 3-hydroxyacyl-[acyl-carrier-protein] dehydratase (n-C16:0)
   R-3-hydroxypalmitoyl-[acyl-carrier protein] => H2O + trans-Hexadec-2-enoyl-[acyl-carrier protein]  (c org1)
   Genes: 6666666.58896.peg.4486_org1

33. enoyl-[acyl-carrier-protein] reductase (NADH) (n-C16:0)
   H+ + NADH + trans-Hexadec-2-enoyl-[acyl-carrier protein] => NAD+ + Palmitoyl-ACP (n-C16:0ACP)  (c org1)
   Genes: 6666666.58896.peg.4469_org1

34. 3-oxoacyl-[acyl-carrier-protein] synthase (n-C18:0)
   H+ + Malonyl-[acyl-carrier protein] + Palmitoyl-ACP (n-C16:0ACP) => 3-Oxooctadecanoyl-[acyl-carrier protein] + acyl carrier protein + CO2  (c org1)
   Genes: (6666666.58896.peg.134_org1 or 6666666.58896.peg.4088_org1) and 6666666.58896.peg.3589_org1

35. 3-oxoacyl-[acyl-carrier-protein] reductase (n-C18:0)
   3-Oxooctadecanoyl-[acyl-carrier protein] + H+ + NADPH <=> (R)-3-Hydroxyoctadecanoyl-[acyl-carrier protein] + NADP+  (c org1)
   Genes: 6666666.58896.peg.2043_org1 or 6666666.58896.peg.4021_org1 or 6666666.58896.peg.1024_org1 or 6666666.58896.peg.2546_org1

36. 3-hydroxyacyl-[acyl-carrier-protein] dehydratase (n-C18:0)
   (R)-3-Hydroxyoctadecanoyl-[acyl-carrier protein] => H2O + trans-octadec-2-enoyl-[acyl-carrier protein]  (c org1)
   Genes: 6666666.58896.peg.4486_org1

37. enoyl-[acyl-carrier-protein] reductase (NADH) (n-C18:0)
   H+ + NADH + trans-octadec-2-enoyl-[acyl-carrier protein] => NAD+ + Octadecanoyl-ACP (n-C18:0ACP)  (c org1)
   Genes: 6666666.58896.peg.4469_org1

38. 3-hydroxy-palmetoyl-ACP synthesis
   2 H+ + Malonyl-[acyl-carrier protein] + Myristoyl-ACP (n-C14:0ACP) + NADPH => R-3-hydroxypalmitoyl-[acyl-carrier protein] + acyl carrier protein + CO2 + NADP+  (c org1)

39. 3-methylbutanoyl-ACPmalonyl-[acyl-carrier-protein] C-acyltransferase (decarboxylating)
   3-methylbutanoyl-ACP,isovaleryl-ACP + H+ + Malonyl-[acyl-carrier protein] => 5-methyl-3-oxo-hexanoyl-ACP + acyl carrier protein + CO2  (c org1)
   Genes: (6666666.58896.peg.134_org1 or 6666666.58896.peg.4088_org1) and 6666666.58896.peg.3589_org1

40. 5-methyl-3-oxo-hexanoyl-ACPNADP+ oxidoreductase
   5-methyl-3-oxo-hexanoyl-ACP + H+ + NADPH <=> 5-methyl-3-hydroxy-hexanoyl-ACP + NADP+  (c org1)
   Genes: 6666666.58896.peg.2043_org1 or 6666666.58896.peg.4021_org1 or 6666666.58896.peg.1024_org1 or 6666666.58896.peg.2546_org1

41. 5-methyl-3-hydroxy-hexanoyl-ACP hydro-lyase
   5-methyl-3-hydroxy-hexanoyl-ACP => 5-methyl-trans-hex-2-enoyl-ACP + H2O  (c org1)
   Genes: 6666666.58896.peg.4486_org1

42. 5-methyl-trans-hex-2-enoyl-ACPNAD+ oxidoreductase (A-specific)
   5-methyl-trans-hex-2-enoyl-ACP + H+ + NADH => 5-methyl-hexanoyl-ACP + NAD+  (c org1)
   Genes: 6666666.58896.peg.4469_org1

43. 5-methyl-hexanoyl-ACPmalonyl-[acyl-carrier-protein] C-acyltransferase (decarboxylating)
   5-methyl-hexanoyl-ACP + H+ + Malonyl-[acyl-carrier protein] => 7-methyl-3-oxo-octanoyl-ACP + acyl carrier protein + CO2  (c org1)
   Genes: (6666666.58896.peg.134_org1 or 6666666.58896.peg.4088_org1) and 6666666.58896.peg.3589_org1

44. 7-methyl-3-oxo-octanoyl-ACPNADP+ oxidoreductase
   7-methyl-3-oxo-octanoyl-ACP + H+ + NADPH <=> 7-methyl-3-hydroxy-octanoyl-ACP + NADP+  (c org1)
   Genes: 6666666.58896.peg.2043_org1 or 6666666.58896.peg.4021_org1 or 6666666.58896.peg.1024_org1 or 6666666.58896.peg.2546_org1

45. 7-methyl-3-hydroxy-octanoyl-ACP hydro-lyase
   7-methyl-3-hydroxy-octanoyl-ACP => 7-methyl-trans-oct-2-enoyl-ACP + H2O  (c org1)
   Genes: 6666666.58896.peg.4486_org1

46. 7-methyl-trans-oct-2-enoyl-ACPNAD+ oxidoreductase (A-specific)
   7-methyl-trans-oct-2-enoyl-ACP + H+ + NADH => 7-methyl-octanoyl-ACP + NAD+  (c org1)
   Genes: 6666666.58896.peg.4469_org1

47. 7-methyl-octanoyl-ACPmalonyl-[acyl-carrier-protein] C-acyltransferase (decarboxylating)
   7-methyl-octanoyl-ACP + H+ + Malonyl-[acyl-carrier protein] => 9-methyl-3-oxo-decanoyl-ACP + acyl carrier protein + CO2  (c org1)
   Genes: (6666666.58896.peg.134_org1 or 6666666.58896.peg.4088_org1) and 6666666.58896.peg.3589_org1

48. 9-methyl-3-oxo-decanoyl-ACPNADP+ oxidoreductase
   9-methyl-3-oxo-decanoyl-ACP + H+ + NADPH <=> 9-methyl-3-hydroxy-decanoyl-ACP + NADP+  (c org1)
   Genes: 6666666.58896.peg.2043_org1 or 6666666.58896.peg.4021_org1 or 6666666.58896.peg.1024_org1 or 6666666.58896.peg.2546_org1

49. 9-methyl-3-hydroxy-decanoyl-ACP hydro-lyase
   9-methyl-3-hydroxy-decanoyl-ACP => 9-methyl-trans-dec-2-enoyl-ACP + H2O  (c org1)
   Genes: 6666666.58896.peg.4486_org1

50. 9-methyl-trans-dec-2-enoyl-ACPNAD+ oxidoreductase (A-specific)
   9-methyl-trans-dec-2-enoyl-ACP + H+ + NADH => 9-methyl-decanoyl-ACP + NAD+  (c org1)
   Genes: 6666666.58896.peg.4469_org1

51. 9-methyl-decanoyl-ACPmalonyl-[acyl-carrier-protein] C-acyltransferase (decarboxylating)
   9-methyl-decanoyl-ACP + H+ + Malonyl-[acyl-carrier protein] => 11-methyl-3-oxo-dodecanoyl-ACP + acyl carrier protein + CO2  (c org1)
   Genes: (6666666.58896.peg.134_org1 or 6666666.58896.peg.4088_org1) and 6666666.58896.peg.3589_org1

52. 11-methyl-3-oxo-dodecanoyl-ACPNADP+ oxidoreductase
   11-methyl-3-oxo-dodecanoyl-ACP + H+ + NADPH <=> 11-methyl-3-hydroxy-dodecanoyl-ACP + NADP+  (c org1)
   Genes: 6666666.58896.peg.2043_org1 or 6666666.58896.peg.4021_org1 or 6666666.58896.peg.1024_org1 or 6666666.58896.peg.2546_org1

53. 11-methyl-3-hydroxy-dodecanoyl-ACP hydro-lyase
   11-methyl-3-hydroxy-dodecanoyl-ACP => 11-methyl-trans-dodec-2-enoyl-ACP + H2O  (c org1)
   Genes: 6666666.58896.peg.4486_org1

54. 11-methyl-trans-dodec-2-enoyl-ACPNAD+ oxidoreductase (A-specific)
   11-methyl-trans-dodec-2-enoyl-ACP + H+ + NADH => 11-methyl-dodecanoyl-ACP + NAD+  (c org1)
   Genes: 6666666.58896.peg.4469_org1

55. 11-methyl-dodecanoyl-ACPmalonyl-[acyl-carrier-protein] C-acyltransferase (decarboxylating)
   11-methyl-dodecanoyl-ACP + H+ + Malonyl-[acyl-carrier protein] => 13-methyl-3-oxo-tetra-decanoyl-ACP + acyl carrier protein + CO2  (c org1)
   Genes: (6666666.58896.peg.134_org1 or 6666666.58896.peg.4088_org1) and 6666666.58896.peg.3589_org1

56. 13-methyl-3-oxo-tetra-decanoyl-ACPNADP+ oxidoreductase
   13-methyl-3-oxo-tetra-decanoyl-ACP + H+ + NADPH <=> 13-methyl-3-hydroxy-tetra-decanoyl-ACP + NADP+  (c org1)
   Genes: 6666666.58896.peg.2043_org1 or 6666666.58896.peg.4021_org1 or 6666666.58896.peg.1024_org1 or 6666666.58896.peg.2546_org1

57. 13-methyl-3-hydroxy-tetra-decanoyl-ACP hydro-lyase
   13-methyl-3-hydroxy-tetra-decanoyl-ACP => 13-methyl-trans-tetra-dec-2-enoyl-ACP + H2O  (c org1)
   Genes: 6666666.58896.peg.4486_org1

58. 13-methyl-trans-tetra-dec-2-enoyl-ACPNAD+ oxidoreductase (A-specific)
   13-methyl-trans-tetra-dec-2-enoyl-ACP + H+ + NADH => 13-methyl-tetra-decanoyl-ACP + NAD+  (c org1)
   Genes: 6666666.58896.peg.4469_org1

59. 13-methyl-tetra-decanoyl-ACPmalonyl-[acyl-carrier-protein] C-acyltransferase (decarboxylating)
   13-methyl-tetra-decanoyl-ACP + H+ + Malonyl-[acyl-carrier protein] => 15-methyl-3-oxo-hexa-decanoyl-ACP + acyl carrier protein + CO2  (c org1)
   Genes: (6666666.58896.peg.134_org1 or 6666666.58896.peg.4088_org1) and 6666666.58896.peg.3589_org1

60. 15-methyl-3-oxo-hexa-decanoyl-ACPNADP+ oxidoreductase
   15-methyl-3-oxo-hexa-decanoyl-ACP + H+ + NADPH <=> 15-methyl-3-hydroxy-hexa-decanoyl-ACP + NADP+  (c org1)
   Genes: 6666666.58896.peg.2043_org1 or 6666666.58896.peg.4021_org1 or 6666666.58896.peg.1024_org1 or 6666666.58896.peg.2546_org1

61. 15-methyl-3-hydroxy-hexa-decanoyl-ACP hydro-lyase
   15-methyl-3-hydroxy-hexa-decanoyl-ACP => 15-methyl-trans-hexa-dec-2-enoyl-ACP + H2O  (c org1)
   Genes: 6666666.58896.peg.4486_org1

62. 15-methyl-trans-hexa-dec-2-enoyl-ACPNAD+ oxidoreductase (A-specific)
   15-methyl-trans-hexa-dec-2-enoyl-ACP + H+ + NADH => 15-methyl-hexa-decanoyl-ACP + NAD+  (c org1)
   Genes: 6666666.58896.peg.4469_org1

63. 4-methyl-3-oxo-hexanoyl-ACPmalonyl-[acyl-carrier-protein] C-acyltransferase (decarboxylating)
   2-methylbutanoyl-ACP,2-methylbutyryl-ACP + H+ + Malonyl-[acyl-carrier protein] => 4-methyl-3-oxo-hexanoyl-ACP + acyl carrier protein + CO2  (c org1)
   Genes: (6666666.58896.peg.134_org1 or 6666666.58896.peg.4088_org1) and 6666666.58896.peg.3589_org1

64. 4-methyl-3-oxo-hexanoyl-ACPNADP+ oxidoreductase
   4-methyl-3-oxo-hexanoyl-ACP + H+ + NADPH <=> 4-methyl-3-hydroxy-hexanoyl-ACP + NADP+  (c org1)
   Genes: 6666666.58896.peg.2043_org1 or 6666666.58896.peg.4021_org1 or 6666666.58896.peg.1024_org1 or 6666666.58896.peg.2546_org1

65. 4-methyl-3-hydroxy-hexanoyl-ACP hydro-lyase
   4-methyl-3-hydroxy-hexanoyl-ACP => 4-methyl-trans-hex-2-enoyl-ACP + H2O  (c org1)
   Genes: 6666666.58896.peg.4486_org1

66. 4-methyl-trans-hex-2-enoyl-ACPNAD+ oxidoreductase (A-specific)
   4-methyl-trans-hex-2-enoyl-ACP + H+ + NADH => 4-methyl-hexanoyl-ACP + NAD+  (c org1)
   Genes: 6666666.58896.peg.4469_org1

67. 4-methyl-hexanoyl-ACPmalonyl-[acyl-carrier-protein] C-acyltransferase (decarboxylating)
   4-methyl-hexanoyl-ACP + H+ + Malonyl-[acyl-carrier protein] => 6-methyl-3-oxo-octanoyl-ACP + acyl carrier protein + CO2  (c org1)
   Genes: (6666666.58896.peg.134_org1 or 6666666.58896.peg.4088_org1) and 6666666.58896.peg.3589_org1

68. 6-methyl-3-oxo-octanoyl-ACPNADP+ oxidoreductase
   6-methyl-3-oxo-octanoyl-ACP + H+ + NADPH <=> 6-methyl-3-hydroxy-octanoyl-ACP + NADP+  (c org1)
   Genes: 6666666.58896.peg.2043_org1 or 6666666.58896.peg.4021_org1 or 6666666.58896.peg.1024_org1 or 6666666.58896.peg.2546_org1

69. 6-methyl-3-hydroxy-octanoyl-ACP hydro-lyase
   6-methyl-3-hydroxy-octanoyl-ACP => 6-methyl-trans-oct-2-enoyl-ACP + H2O  (c org1)
   Genes: 6666666.58896.peg.4486_org1

70. 6-methyl-trans-oct-2-enoyl-ACPNAD+ oxidoreductase (A-specific)
   6-methyl-trans-oct-2-enoyl-ACP + H+ + NADH => 6-methyl-octanoyl-ACP + NAD+  (c org1)
   Genes: 6666666.58896.peg.4469_org1

71. 6-methyl-octanoyl-ACPmalonyl-[acyl-carrier-protein] C-acyltransferase (decarboxylating)
   6-methyl-octanoyl-ACP + H+ + Malonyl-[acyl-carrier protein] => 8-methyl-3-oxo-decanoyl-ACP + acyl carrier protein + CO2  (c org1)
   Genes: (6666666.58896.peg.134_org1 or 6666666.58896.peg.4088_org1) and 6666666.58896.peg.3589_org1

72. 8-methyl-3-oxo-decanoyl-ACPNADP+ oxidoreductase
   8-methyl-3-oxo-decanoyl-ACP + H+ + NADPH <=> 8-methyl-3-hydroxy-decanoyl-ACP + NADP+  (c org1)
   Genes: 6666666.58896.peg.2043_org1 or 6666666.58896.peg.4021_org1 or 6666666.58896.peg.1024_org1 or 6666666.58896.peg.2546_org1

73. 8-methyl-3-hydroxy-decanoyl-ACP hydro-lyase
   8-methyl-3-hydroxy-decanoyl-ACP => 8-methyl-trans-dec-2-enoyl-ACP + H2O  (c org1)
   Genes: 6666666.58896.peg.4486_org1

74. 8-methyl-trans-dec-2-enoyl-ACPNAD+ oxidoreductase (A-specific)
   8-methyl-trans-dec-2-enoyl-ACP + H+ + NADH => 8-methyl-decanoyl-ACP + NAD+  (c org1)
   Genes: 6666666.58896.peg.4469_org1

75. 8-methyl-decanoyl-ACPmalonyl-[acyl-carrier-protein] C-acyltransferase (decarboxylating)
   8-methyl-decanoyl-ACP + H+ + Malonyl-[acyl-carrier protein] => 10-methyl-3-oxo-dodecanoyl-ACP + acyl carrier protein + CO2  (c org1)
   Genes: (6666666.58896.peg.134_org1 or 6666666.58896.peg.4088_org1) and 6666666.58896.peg.3589_org1

76. 10-methyl-3-oxo-dodecanoyl-ACPNADP+ oxidoreductase
   10-methyl-3-oxo-dodecanoyl-ACP + H+ + NADPH <=> 10-methyl-3-hydroxy-dodecanoyl-ACP + NADP+  (c org1)
   Genes: 6666666.58896.peg.2043_org1 or 6666666.58896.peg.4021_org1 or 6666666.58896.peg.1024_org1 or 6666666.58896.peg.2546_org1

77. 10-methyl-3-hydroxy-dodecanoyl-ACP hydro-lyase
   10-methyl-3-hydroxy-dodecanoyl-ACP => 10-methyl-trans-dodec-2-enoyl-ACP + H2O  (c org1)
   Genes: 6666666.58896.peg.4486_org1

78. 10-methyl-trans-dodec-2-enoyl-ACPNAD+ oxidoreductase (A-specific)
   10-methyl-trans-dodec-2-enoyl-ACP + H+ + NADH => 10-methyl-dodecanoyl-ACP + NAD+  (c org1)
   Genes: 6666666.58896.peg.4469_org1

79. 10-methyl-dodecanoyl-ACPmalonyl-[acyl-carrier-protein] C-acyltransferase (decarboxylating)
   10-methyl-dodecanoyl-ACP + H+ + Malonyl-[acyl-carrier protein] => 12-methyl-3-oxo-tetra-decanoyl-ACP + acyl carrier protein + CO2  (c org1)
   Genes: (6666666.58896.peg.134_org1 or 6666666.58896.peg.4088_org1) and 6666666.58896.peg.3589_org1

80. 12-methyl-3-oxo-tetra-decanoyl-ACPNADP+ oxidoreductase
   12-methyl-3-oxo-tetra-decanoyl-ACP + H+ + NADPH <=> 12-methyl-3-hydroxy-tetra-decanoyl-ACP + NADP+  (c org1)
   Genes: 6666666.58896.peg.2043_org1 or 6666666.58896.peg.4021_org1 or 6666666.58896.peg.1024_org1 or 6666666.58896.peg.2546_org1

81. 12-methyl-3-hydroxy-tetra-decanoyl-ACP hydro-lyase
   12-methyl-3-hydroxy-tetra-decanoyl-ACP => 12-methyl-trans-tetra-dec-2-enoyl-ACP + H2O  (c org1)
   Genes: 6666666.58896.peg.4486_org1

82. 12-methyl-trans-tetra-dec-2-enoyl-ACPNAD+ oxidoreductase (A-specific)
   12-methyl-trans-tetra-dec-2-enoyl-ACP + H+ + NADH => 12-methyl-tetra-decanoyl-ACP + NAD+  (c org1)
   Genes: 6666666.58896.peg.4469_org1

83. 12-methyl-tetra-decanoyl-ACPmalonyl-[acyl-carrier-protein] C-acyltransferase (decarboxylating)
   12-methyl-tetra-decanoyl-ACP + H+ + Malonyl-[acyl-carrier protein] => 14-methyl-3-oxo-hexa-decanoyl-ACP + acyl carrier protein + CO2  (c org1)
   Genes: (6666666.58896.peg.134_org1 or 6666666.58896.peg.4088_org1) and 6666666.58896.peg.3589_org1

84. 14-methyl-3-oxo-hexa-decanoyl-ACPNADP+ oxidoreductase
   14-methyl-3-oxo-hexa-decanoyl-ACP + H+ + NADPH <=> 14-methyl-3-hydroxy-hexa-decanoyl-ACP + NADP+  (c org1)
   Genes: 6666666.58896.peg.2043_org1 or 6666666.58896.peg.4021_org1 or 6666666.58896.peg.1024_org1 or 6666666.58896.peg.2546_org1

85. 14-methyl-3-hydroxy-hexa-decanoyl-ACP hydro-lyase
   14-methyl-3-hydroxy-hexa-decanoyl-ACP => 14-methyl-trans-hexa-dec-2-enoyl-ACP + H2O  (c org1)
   Genes: 6666666.58896.peg.4486_org1

86. 14-methyl-trans-hexa-dec-2-enoyl-ACPNAD+ oxidoreductase (A-specific)
   14-methyl-trans-hexa-dec-2-enoyl-ACP + H+ + NADH => 14-methyl-hexa-decanoyl-ACP + NAD+  (c org1)
   Genes: 6666666.58896.peg.4469_org1

87. fatty-acid--CoA ligase (tetradecanoate)
   ATP + CoA + tetradecanoate (n-C14:0) <=> AMP + Diphosphate + Tetradecanoyl-CoA (n-C14:0CoA)  (c org1)
   Genes: 6666666.58896.peg.1304_org1 or 6666666.58896.peg.720_org1 or 6666666.58896.peg.2315_org1 or 6666666.58896.peg.3789_org1 or 6666666.58896.peg.2973_org1

88. fatty-acid--CoA ligase (hexadecanoate)
   ATP + CoA + Hexadecanoate (n-C16:0) <=> AMP + Palmitoyl-CoA (n-C16:0CoA) + Diphosphate  (c org1)
   Genes: 6666666.58896.peg.1304_org1 or 6666666.58896.peg.720_org1 or 6666666.58896.peg.2315_org1 or 6666666.58896.peg.3789_org1 or 6666666.58896.peg.2973_org1

89. Fatty-Acid- Coenzyme A Ligase (Hexadecenoate)
   ATP + CoA + Hexadecenoate (n-C16:1) <=> AMP + Hexadecenoyl-CoA (n-C16:1CoA) + Diphosphate  (c org1)
   Genes: 6666666.58896.peg.1304_org1 or 6666666.58896.peg.720_org1 or 6666666.58896.peg.2315_org1 or 6666666.58896.peg.3789_org1 or 6666666.58896.peg.2973_org1

90. fatty-acid--CoA ligase (octadecanoate)
   ATP + CoA + octadecanoate (n-C18:0) <=> AMP + Diphosphate + Stearoyl-CoA (n-C18:0CoA)  (c org1)
   Genes: 6666666.58896.peg.1304_org1 or 6666666.58896.peg.720_org1 or 6666666.58896.peg.2315_org1 or 6666666.58896.peg.3789_org1 or 6666666.58896.peg.2973_org1

91. fatty-acid--CoA ligase (octadecenoate)
   ATP + CoA + octadecenoate (n-C18:1) <=> AMP + Octadecenoyl-CoA (n-C18:1CoA) + Diphosphate  (c org1)
   Genes: 6666666.58896.peg.1304_org1 or 6666666.58896.peg.720_org1 or 6666666.58896.peg.2315_org1 or 6666666.58896.peg.3789_org1 or 6666666.58896.peg.2973_org1

92. fatty-acid--CoA ligase (ANTEISO15)
   ATP + CoA + Fatty acid (Anteiso-C15:0) <=> fa4coa,Anteiso-C15:0 CoA Anteisopentadecanoyl-CoA + AMP + Diphosphate  (c org1)
   Genes: 6666666.58896.peg.1304_org1 or 6666666.58896.peg.720_org1 or 6666666.58896.peg.2315_org1 or 6666666.58896.peg.3789_org1 or 6666666.58896.peg.2973_org1

93. fatty-acid--CoA ligase (ANTEISO17)
   ATP + CoA + Fatty acid (Anteiso-C17:0) <=> fa12coa,Anteiso-C17:0 CoA Anteisoheptadecanoyl-CoA + AMP + Diphosphate  (c org1)
   Genes: 6666666.58896.peg.1304_org1 or 6666666.58896.peg.720_org1 or 6666666.58896.peg.2315_org1 or 6666666.58896.peg.3789_org1 or 6666666.58896.peg.2973_org1

94. fatty-acid--CoA ligase (ISO14)
   ATP + CoA + Fatty acid (Iso-C14:0) <=> AMP + fa1coa,Iso-C14:0 CoA Isotetradecanoyl-CoA + Diphosphate  (c org1)
   Genes: 6666666.58896.peg.1304_org1 or 6666666.58896.peg.720_org1 or 6666666.58896.peg.2315_org1 or 6666666.58896.peg.3789_org1 or 6666666.58896.peg.2973_org1

95. fatty-acid--CoA ligase (ISO15)
   ATP + CoA + Fatty acid (Iso-C15:0) <=> AMP + fa3coa,Iso-C15:0 CoA Isopentadecanoyl-CoA + Diphosphate  (c org1)
   Genes: 6666666.58896.peg.1304_org1 or 6666666.58896.peg.720_org1 or 6666666.58896.peg.2315_org1 or 6666666.58896.peg.3789_org1 or 6666666.58896.peg.2973_org1

96. fatty-acid--CoA ligase (ISO16)
   ATP + CoA + Fatty acid (iso-C16:0) <=> AMP + fa6coa,Iso-C16:0 CoA Isohexadecanoyl-CoA + Diphosphate  (c org1)
   Genes: 6666666.58896.peg.1304_org1 or 6666666.58896.peg.720_org1 or 6666666.58896.peg.2315_org1 or 6666666.58896.peg.3789_org1 or 6666666.58896.peg.2973_org1

97. fatty-acid--CoA ligase (ISO17)
   ATP + CoA + Fatty acid (Iso-C17:0) <=> AMP + fa11coa, Iso-C17:0 CoA Isoheptadecanoyl-CoA + Diphosphate  (c org1)
   Genes: 6666666.58896.peg.1304_org1 or 6666666.58896.peg.720_org1 or 6666666.58896.peg.2315_org1 or 6666666.58896.peg.3789_org1 or 6666666.58896.peg.2973_org1

98. beta-ketoacyl-ACP synthase
   Acetyl-ACP + H+ + Malonyl-[acyl-carrier protein] => acyl carrier protein + Acetoacetyl-ACP + CO2  (c org1)
   Genes: (6666666.58896.peg.134_org1 or 6666666.58896.peg.4088_org1) and 6666666.58896.peg.3589_org1

99. 3-oxoacyl-[acyl-carrier-protein] reductase (n-C4:0)
   Acetoacetyl-ACP + H+ + NADPH <=> (3R)-3-Hydroxyacyl-[acyl-carrier protein] + NADP+  (c org1)
   Genes: 6666666.58896.peg.2043_org1 or 6666666.58896.peg.4021_org1 or 6666666.58896.peg.1024_org1 or 6666666.58896.peg.2546_org1

100. 3-hydroxyacyl-[acyl-carrier-protein] dehydratase (n-C4:0)
   (3R)-3-Hydroxyacyl-[acyl-carrier protein] => But-2-enoyl-[acyl-carrier protein] + H2O  (c org1)
   Genes: 6666666.58896.peg.4486_org1

101. enoyl-[acyl-carrier-protein] reductase (NADH) (n-C4:0)
   But-2-enoyl-[acyl-carrier protein] + H+ + NADH => Butyryl-ACP (n-C4:0ACP) + NAD+  (c org1)
   Genes: 6666666.58896.peg.4469_org1

102. 3-oxoacyl-[acyl-carrier-protein] synthase (n-C6:0)
   Butyryl-ACP (n-C4:0ACP) + H+ + Malonyl-[acyl-carrier protein] => 3-Oxohexanoyl-[acyl-carrier protein] + acyl carrier protein + CO2  (c org1)
   Genes: (6666666.58896.peg.134_org1 or 6666666.58896.peg.4088_org1) and 6666666.58896.peg.3589_org1

103. 3-oxoacyl-[acyl-carrier-protein] reductase (n-C6:0)
   3-Oxohexanoyl-[acyl-carrier protein] + H+ + NADPH <=> (R)-3-Hydroxyhexanoyl-[acyl-carrier protein] + NADP+  (c org1)
   Genes: 6666666.58896.peg.2043_org1 or 6666666.58896.peg.4021_org1 or 6666666.58896.peg.1024_org1 or 6666666.58896.peg.2546_org1

104. 3-hydroxyacyl-[acyl-carrier-protein] dehydratase (n-C6:0)
   (R)-3-Hydroxyhexanoyl-[acyl-carrier protein] => H2O + trans-Hex-2-enoyl-[acyl-carrier protein]  (c org1)
   Genes: 6666666.58896.peg.4486_org1

105. enoyl-[acyl-carrier-protein] reductase (NADH) (n-C6:0)
   H+ + NADH + trans-Hex-2-enoyl-[acyl-carrier protein] => Hexanoyl-ACP (n-C6:0ACP) + NAD+  (c org1)
   Genes: 6666666.58896.peg.4469_org1

106. 3-oxoacyl-[acyl-carrier-protein] synthase (n-C8:0)
   H+ + Hexanoyl-ACP (n-C6:0ACP) + Malonyl-[acyl-carrier protein] => 3-Oxooctanoyl-[acyl-carrier protein] + acyl carrier protein + CO2  (c org1)
   Genes: (6666666.58896.peg.134_org1 or 6666666.58896.peg.4088_org1) and 6666666.58896.peg.3589_org1

107. 3-oxoacyl-[acyl-carrier-protein] reductase (n-C8:0)
   3-Oxooctanoyl-[acyl-carrier protein] + H+ + NADPH <=> (R)-3-Hydroxyoctanoyl-[acyl-carrier protein] + NADP+  (c org1)
   Genes: 6666666.58896.peg.2043_org1 or 6666666.58896.peg.4021_org1 or 6666666.58896.peg.1024_org1 or 6666666.58896.peg.2546_org1

108. 3-hydroxyacyl-[acyl-carrier-protein] dehydratase (n-C8:0)
   (R)-3-Hydroxyoctanoyl-[acyl-carrier protein] => H2O + trans-Oct-2-enoyl-[acyl-carrier protein]  (c org1)
   Genes: 6666666.58896.peg.4486_org1

109. enoyl-[acyl-carrier-protein] reductase (NADH) (n-C8:0)
   H+ + NADH + trans-Oct-2-enoyl-[acyl-carrier protein] => NAD+ + Octanoyl-ACP (n-C8:0ACP)  (c org1)
   Genes: 6666666.58896.peg.4469_org1

110. 3-oxoacyl-[acyl-carrier-protein] synthase (n-C10:0)
   H+ + Malonyl-[acyl-carrier protein] + Octanoyl-ACP (n-C8:0ACP) => 3-Oxodecanoyl-[acyl-carrier protein] + acyl carrier protein + CO2  (c org1)
   Genes: (6666666.58896.peg.134_org1 or 6666666.58896.peg.4088_org1) and 6666666.58896.peg.3589_org1

111. 3-oxoacyl-[acyl-carrier-protein] reductase (n-C10:0)
   3-Oxodecanoyl-[acyl-carrier protein] + H+ + NADPH <=> (R)-3-Hydroxydecanoyl-[acyl-carrier protein] + NADP+  (c org1)
   Genes: 6666666.58896.peg.2043_org1 or 6666666.58896.peg.4021_org1 or 6666666.58896.peg.1024_org1 or 6666666.58896.peg.2546_org1

112. 3-hydroxyacyl-[acyl-carrier-protein] dehydratase (n-C10:0)
   (R)-3-Hydroxydecanoyl-[acyl-carrier protein] => H2O + trans-Dec-2-enoyl-[acyl-carrier protein]  (c org1)
   Genes: 6666666.58896.peg.4486_org1

113. enoyl-[acyl-carrier-protein] reductase (NADH) (n-C10:0)
   H+ + NADH + trans-Dec-2-enoyl-[acyl-carrier protein] => Decanoyl-ACP (n-C10:0ACP) + NAD+  (c org1)
   Genes: 6666666.58896.peg.4469_org1

114. 3-oxoacyl-[acyl-carrier-protein] synthase (n-C12:0)
   Decanoyl-ACP (n-C10:0ACP) + H+ + Malonyl-[acyl-carrier protein] => 3-Oxododecanoyl-[acyl-carrier protein] + acyl carrier protein + CO2  (c org1)
   Genes: (6666666.58896.peg.134_org1 or 6666666.58896.peg.4088_org1) and 6666666.58896.peg.3589_org1

115. 3-oxoacyl-[acyl-carrier-protein] reductase (n-C12:0)
   3-Oxododecanoyl-[acyl-carrier protein] + H+ + NADPH <=> (R)-3-Hydroxydodecanoyl-[acyl-carrier protein] + NADP+  (c org1)
   Genes: 6666666.58896.peg.2043_org1 or 6666666.58896.peg.4021_org1 or 6666666.58896.peg.1024_org1 or 6666666.58896.peg.2546_org1

116. 3-hydroxyacyl-[acyl-carrier-protein] dehydratase (n-C12:0)
   (R)-3-Hydroxydodecanoyl-[acyl-carrier protein] => H2O + trans-Dodec-2-enoyl-[acyl-carrier protein]  (c org1)
   Genes: 6666666.58896.peg.4486_org1

117. enoyl-[acyl-carrier-protein] reductase (NADH) (n-C12:0)
   H+ + NADH + trans-Dodec-2-enoyl-[acyl-carrier protein] => Dodecanoyl-ACP (n-C12:0ACP) + NAD+  (c org1)
   Genes: 6666666.58896.peg.4469_org1

118. 2-methylpropionyl-ACPmalonyl-[acyl-carrier-protein] C-acyltransferase (decarboxylating)
   2-methylpropionyl-ACP,isobutyryl-ACP + H+ + Malonyl-[acyl-carrier protein] => 4-methyl-3-oxo-pentanoyl-ACP + acyl carrier protein + CO2  (c org2)
   Genes: 511145.12.peg.1134_org2 and 511145.12.peg.1138_org2

119. 4-methyl-3-oxo-pentanoyl-ACPNADP+ oxidoreductase
   4-methyl-3-oxo-pentanoyl-ACP + H+ + NADPH <=> 4-methyl-3-hydroxy-pentanoyl-ACP + NADP+  (c org2)
   Genes: 511145.12.peg.1136_org2 or 511145.12.peg.2219_org2